Reactions with no subsystem in an organism or community that the file does not name (part 411 of 453)
Subsystem of ATLASmodel_new (apachecolab/GEM-Generation-Pipeline), a genome-scale metabolic model of an organism or community that the file does not name. It holds 133845 reactions.

120058. R123705
   Geranoyl-CoA + 3-Oxohexanoic acid <=> 3-Oxohexanoyl-CoA + Geranic acid

120059. R123706
   Geranoyl-CoA + Methylmalonate <=> (S)-Methylmalonyl-CoA + Geranic acid

120060. R123707
   Geranoyl-CoA + Phenoxyacetate <=> Phenoxyacetyl-CoA + Geranic acid

120061. R123708
   Geranoyl-CoA + 3-Oxododecanoic acid <=> 3-Oxododecanoyl-CoA + Geranic acid

120062. R123709
   Geranoyl-CoA + Chenodeoxycholate <=> Chenodeoxycholoyl-CoA + Geranic acid

120063. R123710
   Geranoyl-CoA + 2-Methylpropanoate <=> 2-Methylpropanoyl-CoA + Geranic acid

120064. R123711
   Geranoyl-CoA + Pimelate <=> 6-Carboxyhexanoyl-CoA + Geranic acid

120065. R123712
   Geranoyl-CoA + Dodecanoic acid <=> Lauroyl-CoA + Geranic acid

120066. R123713
   Geranoyl-CoA + 2-Succinylbenzoate <=> 2-Succinylbenzoyl-CoA + Geranic acid

120067. R123714
   Geranoyl-CoA + 5-Hydroxypentanoate <=> 5-Hydroxypentanoyl-CoA + Geranic acid

120068. R123715
   Geranoyl-CoA + 4-Acetamidobutanoate <=> 4-Acetamidobutanoyl-CoA + Geranic acid

120069. R123716
   Geranoyl-CoA + L-2-Hydroxyphytanate <=> 2-Hydroxyphytanoyl-CoA + Geranic acid

120070. R123717
   Geranoyl-CoA + (8Z,11Z,14Z)-Icosatrienoic acid <=> 8,11,14-Eicosatrienoyl-CoA + Geranic acid

120071. R123719
   Geranoyl-CoA + 3-Hydroxymonocarboxylic acid <=> (3S)-3-Hydroxyacyl-CoA + Geranic acid

120072. R123720
   Geranoyl-CoA + Monoamide of dicarboxylate <=> Malonamoyl-CoA + Geranic acid

120073. R123721
   Geranoyl-CoA + Deoxycholic acid <=> Deoxycholoyl-CoA + Geranic acid

120074. R123651
   Dodecanoic acid + Deoxycholoyl-CoA <=> Lauroyl-CoA + Deoxycholic acid

120075. R121993
   Pentanoate + Lauroyl-CoA <=> Pentanoyl-CoA + Dodecanoic acid

120076. R121796
   trans-2,3-Dehydroacyl-[acyl-carrier protein] + Dodecanoic acid <=> Dodecanoyl-[acyl-carrier protein] + 2,3-Ene acid

120077. R20598
   Oxygen + 2 H+ + Dodecanoyl-[acyl-carrier protein] <=> H2O + (R)-3-Hydroxydodecanoyl-[acp]

120078. R122504
   L-2-Aminoadipate + Dodecanoyl-[acyl-carrier protein] <=> Dodecanoic acid + alpha-Aminoadipoyl-S-acyl enzyme

120079. R122080
   Citramalate + Lauroyl-CoA <=> Citramalyl-CoA + Dodecanoic acid

120080. R122363
   Propenoyl-CoA + Dodecanoic acid <=> Acrylic acid + Lauroyl-CoA

120081. R122549
   4-Hydroxybutanoic acid + Lauroyl-CoA <=> Dodecanoic acid + 4-Hydroxybutyryl-CoA

120082. R122631
   Dodecanoic acid + 3-Hydroxypropionyl-CoA <=> 3-Hydroxypropanoate + Lauroyl-CoA

120083. R122707
   Lauroyl-CoA + 2-Methylbutyrate <=> 2-Methylbutanoyl-CoA + Dodecanoic acid

120084. R122777
   Lauroyl-CoA + Pimelate <=> 6-Carboxyhexanoyl-CoA + Dodecanoic acid

120085. R122851
   (R)-2-Hydroxyglutarate + Lauroyl-CoA <=> Dodecanoic acid + 2-Hydroxyglutaryl-CoA

120086. R122961
   (R)-3-Hydroxybutanoate + Dodecanoyl-[acyl-carrier protein] <=> Dodecanoic acid + (3R)-3-Hydroxybutanoyl-[acyl-carrier protein]

120087. R123027
   4-Trimethylammoniobutanoate + Lauroyl-CoA <=> Dodecanoic acid + 4-Trimethylammoniobutanoyl-CoA

120088. R123011
   4-Trimethylammoniobutanoate + Docosanoyl-CoA <=> Docosanoic acid + 4-Trimethylammoniobutanoyl-CoA

120089. R123012
   4-Trimethylammoniobutanoate + Tetracosanoyl-CoA <=> Tetracosanoic acid + 4-Trimethylammoniobutanoyl-CoA

120090. R123018
   4-Trimethylammoniobutanoate + (25R)-3alpha,7alpha-Dihydroxy-5beta-cholestanoyl-CoA <=> 3alpha,7alpha-Dihydroxy-5beta-cholestanate + 4-Trimethylammoniobutanoyl-CoA

120091. R123019
   4-Trimethylammoniobutanoate + 3-Methylfumaryl-CoA <=> Mesaconate + 4-Trimethylammoniobutanoyl-CoA

120092. R123058
   4-Trimethylammoniobutanoate + 2-Methylfumaryl-CoA <=> Mesaconate + 4-Trimethylammoniobutanoyl-CoA

120093. R123095
   3-Hydroxy-2-methylpropanoate + 3-Methylfumaryl-CoA <=> Mesaconate + 3-Hydroxy-2-methylpropanoyl-CoA

120094. R123133
   3-Hydroxy-2-methylpropanoate + 2-Methylfumaryl-CoA <=> Mesaconate + 3-Hydroxy-2-methylpropanoyl-CoA

120095. R123196
   Octadecanoic acid + 2-Methylfumaryl-CoA <=> Stearoyl-CoA + Mesaconate

120096. R123228
   Decanoic acid + 3-Methylfumaryl-CoA <=> Mesaconate + Decanoyl-CoA

120097. R123278
   Decanoic acid + 2-Methylfumaryl-CoA <=> Mesaconate + Decanoyl-CoA

120098. R123319
   Hexanoic acid + 3-Methylfumaryl-CoA <=> Mesaconate + Hexanoyl-CoA

120099. R123367
   Hexanoic acid + 2-Methylfumaryl-CoA <=> Mesaconate + Hexanoyl-CoA

120100. R123407
   Linoleate + 3-Methylfumaryl-CoA <=> Mesaconate + Linoleoyl-CoA

120101. R123454
   Linoleate + 2-Methylfumaryl-CoA <=> Mesaconate + Linoleoyl-CoA

120102. R123491
   Nonanoic acid + 3-Methylfumaryl-CoA <=> Mesaconate + Nonanoyl-CoA

120103. R123525
   Nonanoic acid + 2-Methylfumaryl-CoA <=> Mesaconate + Nonanoyl-CoA

120104. R123562
   Phytanate + 3-Methylfumaryl-CoA <=> Mesaconate + Phytanoyl-CoA

120105. R123595
   Phytanate + 2-Methylfumaryl-CoA <=> Mesaconate + Phytanoyl-CoA

120106. R123608
   3-Oxo acid + 3-Methylfumaryl-CoA <=> 3-Oxoacyl-CoA + Mesaconate

120107. R123617
   3-Oxo acid + 2-Methylfumaryl-CoA <=> 3-Oxoacyl-CoA + Mesaconate

120108. R123976
   3-Oxohexanoic acid + 3-Methylfumaryl-CoA <=> Mesaconate + 3-Oxohexanoyl-CoA

120109. R124014
   3-Oxohexanoic acid + 2-Methylfumaryl-CoA <=> Mesaconate + 3-Oxohexanoyl-CoA

120110. R124027
   Methylmalonate + 3-Methylfumaryl-CoA <=> (S)-Methylmalonyl-CoA + Mesaconate

120111. R124033
   Methylmalonate + 2-Methylfumaryl-CoA <=> (S)-Methylmalonyl-CoA + Mesaconate

120112. R124061
   Phenoxyacetate + 3-Methylfumaryl-CoA <=> Mesaconate + Phenoxyacetyl-CoA

120113. R124087
   Phenoxyacetate + 2-Methylfumaryl-CoA <=> Mesaconate + Phenoxyacetyl-CoA

120114. R124149
   3-Oxododecanoic acid + 3-Methylfumaryl-CoA <=> Mesaconate + 3-Oxododecanoyl-CoA

120115. R124183
   3-Oxododecanoic acid + 2-Methylfumaryl-CoA <=> Mesaconate + 3-Oxododecanoyl-CoA

120116. R124286
   Chenodeoxycholate + 3-Methylfumaryl-CoA <=> Mesaconate + Chenodeoxycholoyl-CoA

120117. R124309
   Chenodeoxycholate + 2-Methylfumaryl-CoA <=> Mesaconate + Chenodeoxycholoyl-CoA

120118. R124380
   2-Methylpropanoate + 3-Methylfumaryl-CoA <=> 2-Methylpropanoyl-CoA + Mesaconate

120119. R124387
   2-Methylpropanoate + 2-Methylfumaryl-CoA <=> 2-Methylpropanoyl-CoA + Mesaconate

120120. R124394
   Pimelate + 3-Methylfumaryl-CoA <=> 6-Carboxyhexanoyl-CoA + Mesaconate

120121. R124407
   Pimelate + 2-Methylfumaryl-CoA <=> 6-Carboxyhexanoyl-CoA + Mesaconate

120122. R124414
   Dodecanoic acid + 3-Methylfumaryl-CoA <=> Mesaconate + Lauroyl-CoA

120123. R124426
   Dodecanoic acid + 2-Methylfumaryl-CoA <=> Mesaconate + Lauroyl-CoA

120124. R124454
   2-Succinylbenzoate + 3-Methylfumaryl-CoA <=> Mesaconate + 2-Succinylbenzoyl-CoA

120125. R124475
   2-Succinylbenzoate + 2-Methylfumaryl-CoA <=> Mesaconate + 2-Succinylbenzoyl-CoA

120126. R124515
   5-Hydroxypentanoate + 3-Methylfumaryl-CoA <=> Mesaconate + 5-Hydroxypentanoyl-CoA

120127. R124535
   5-Hydroxypentanoate + 2-Methylfumaryl-CoA <=> Mesaconate + 5-Hydroxypentanoyl-CoA

120128. R124622
   4-Acetamidobutanoate + 3-Methylfumaryl-CoA <=> Mesaconate + 4-Acetamidobutanoyl-CoA

120129. R124640
   4-Acetamidobutanoate + 2-Methylfumaryl-CoA <=> Mesaconate + 4-Acetamidobutanoyl-CoA

120130. R124677
   L-2-Hydroxyphytanate + 3-Methylfumaryl-CoA <=> Mesaconate + 2-Hydroxyphytanoyl-CoA

120131. R124695
   L-2-Hydroxyphytanate + 2-Methylfumaryl-CoA <=> Mesaconate + 2-Hydroxyphytanoyl-CoA

120132. R124787
   (8Z,11Z,14Z)-Icosatrienoic acid + 3-Methylfumaryl-CoA <=> Mesaconate + 8,11,14-Eicosatrienoyl-CoA

120133. R124803
   (8Z,11Z,14Z)-Icosatrienoic acid + 2-Methylfumaryl-CoA <=> Mesaconate + 8,11,14-Eicosatrienoyl-CoA

120134. R124876
   3-Hydroxy-3-methylglutarate + 3-Methylfumaryl-CoA <=> (S)-3-Hydroxy-3-methylglutaryl-CoA + Mesaconate

120135. R124880
   3-Hydroxy-3-methylglutarate + 2-Methylfumaryl-CoA <=> (S)-3-Hydroxy-3-methylglutaryl-CoA + Mesaconate

120136. R124884
   3-Hydroxymonocarboxylic acid + 3-Methylfumaryl-CoA <=> (3S)-3-Hydroxyacyl-CoA + Mesaconate

120137. R124889
   3-Hydroxymonocarboxylic acid + 2-Methylfumaryl-CoA <=> (3S)-3-Hydroxyacyl-CoA + Mesaconate

120138. R124925
   Monoamide of dicarboxylate + 3-Methylfumaryl-CoA <=> Mesaconate + Malonamoyl-CoA

120139. R124940
   Monoamide of dicarboxylate + 2-Methylfumaryl-CoA <=> Mesaconate + Malonamoyl-CoA

120140. R124988
   Deoxycholic acid + 3-Methylfumaryl-CoA <=> Mesaconate + Deoxycholoyl-CoA

120141. R123785
   Octanoic acid + Deoxycholoyl-CoA <=> Octanoyl-CoA + Deoxycholic acid

120142. R121996
   Pentanoate + Octanoyl-CoA <=> Pentanoyl-CoA + Octanoic acid

120143. R121798
   trans-2,3-Dehydroacyl-[acyl-carrier protein] + Octanoic acid <=> Octanoyl-[acp] + 2,3-Ene acid

120144. R6805
   FAD + Octanoyl-[acp] <=> FADH2 + trans-Oct-2-enoyl-[acp]

120145. R122507
   L-2-Aminoadipate + Octanoyl-[acp] <=> alpha-Aminoadipoyl-S-acyl enzyme + Octanoic acid

120146. R122493
   L-2-Aminoadipate + Hexadecenoyl-[acyl-carrier protein] <=> alpha-Aminoadipoyl-S-acyl enzyme + (9Z)-Hexadecenoic acid

120147. R122498
   L-2-Aminoadipate + Pimeloyl-[acyl-carrier protein] <=> Pimelate + alpha-Aminoadipoyl-S-acyl enzyme

120148. R121369
   2,3-Dehydroacyl-CoA + Pimelate <=> 6-Carboxyhexanoyl-CoA + 2,3-Ene acid

120149. R121709
   (S)-Methylmalonyl-CoA + Pimelate <=> 6-Carboxyhexanoyl-CoA + Methylmalonate

120150. R121719
   Methylmalonate + 3alpha,7alpha,12alpha-Trihydroxy-5beta-cholestanoyl-CoA <=> (S)-Methylmalonyl-CoA + 3alpha,7alpha,12alpha-Trihydroxy-5beta-cholestanoate

120151. R122015
   Pentanoate + 3alpha,7alpha,12alpha-Trihydroxy-5beta-cholestanoyl-CoA <=> Pentanoyl-CoA + 3alpha,7alpha,12alpha-Trihydroxy-5beta-cholestanoate

120152. R122102
   Citramalate + 3alpha,7alpha,12alpha-Trihydroxy-5beta-cholestanoyl-CoA <=> Citramalyl-CoA + 3alpha,7alpha,12alpha-Trihydroxy-5beta-cholestanoate

120153. R122374
   Propenoyl-CoA + 3alpha,7alpha,12alpha-Trihydroxy-5beta-cholestanoate <=> Acrylic acid + 3alpha,7alpha,12alpha-Trihydroxy-5beta-cholestanoyl-CoA

120154. R122570
   4-Hydroxybutanoic acid + 3alpha,7alpha,12alpha-Trihydroxy-5beta-cholestanoyl-CoA <=> 3alpha,7alpha,12alpha-Trihydroxy-5beta-cholestanoate + 4-Hydroxybutyryl-CoA

120155. R122652
   3alpha,7alpha,12alpha-Trihydroxy-5beta-cholestanoate + 3-Hydroxypropionyl-CoA <=> 3-Hydroxypropanoate + 3alpha,7alpha,12alpha-Trihydroxy-5beta-cholestanoyl-CoA

120156. R122716
   3alpha,7alpha,12alpha-Trihydroxy-5beta-cholestanoyl-CoA + 2-Methylbutyrate <=> 2-Methylbutanoyl-CoA + 3alpha,7alpha,12alpha-Trihydroxy-5beta-cholestanoate

120157. R122786
   Pimelate + 3alpha,7alpha,12alpha-Trihydroxy-5beta-cholestanoyl-CoA <=> 6-Carboxyhexanoyl-CoA + 3alpha,7alpha,12alpha-Trihydroxy-5beta-cholestanoate

120158. R122871
   (R)-2-Hydroxyglutarate + 3alpha,7alpha,12alpha-Trihydroxy-5beta-cholestanoyl-CoA <=> 2-Hydroxyglutaryl-CoA + 3alpha,7alpha,12alpha-Trihydroxy-5beta-cholestanoate

120159. R122345
   Propenoyl-CoA + (R)-2-Hydroxyglutarate <=> Acrylic acid + 2-Hydroxyglutaryl-CoA

120160. R122562
   4-Hydroxybutanoic acid + 2-Hydroxyglutaryl-CoA <=> (R)-2-Hydroxyglutarate + 4-Hydroxybutyryl-CoA

120161. R119625
   3-Oxopropanoate + 4-Hydroxybutyryl-CoA <=> 4-Hydroxybutanoic acid + 3-Oxopropionyl-CoA

120162. R119623
   3-Oxopropanoate + Benzylsuccinyl-CoA <=> 3-Oxopropionyl-CoA + Benzylsuccinate

120163. R119624
   3-Oxopropionyl-CoA + Cyclohexane-1-carboxylate <=> 3-Oxopropanoate + Cyclohexane-1-carboxyl-CoA

120164. R119626
   3-Oxopropanoate + (3R)-3-Isopropenyl-6-oxoheptanoyl-CoA <=> 3-Oxopropionyl-CoA + (3R)-3-Isopropenyl-6-oxoheptanoate

120165. R119627
   3-Oxopropanoate + trans-2-Methyl-5-isopropylhexa-2,5-dienoyl-CoA <=> 3-Oxopropionyl-CoA + trans-2-Methyl-5-isopropylhexa-2,5-dienoic acid

120166. R119628
   3-Oxopropionyl-CoA + 3-Isopropyl-3-butenoic acid <=> 3-Oxopropanoate + 3-Isopropylbut-3-enoyl-CoA

120167. R119629
   3-Oxopropanoate + 5-Hydroxyferuloyl-CoA <=> 5-Hydroxyferulic acid methyl ester + 3-Oxopropionyl-CoA

120168. R119114
   Propanoate + 5-Hydroxyferuloyl-CoA <=> Propanoyl-CoA + 5-Hydroxyferulic acid methyl ester

120169. R119406
   (S)-Lactate + 5-Hydroxyferuloyl-CoA <=> Lactoyl-CoA + 5-Hydroxyferulic acid methyl ester

120170. R120590
   Malonate + 5-Hydroxyferuloyl-CoA <=> Malonyl-CoA + 5-Hydroxyferulic acid methyl ester

120171. R120958
   Glutarate + 5-Hydroxyferuloyl-CoA <=> Glutaryl-CoA + 5-Hydroxyferulic acid methyl ester

120172. R121056
   Itaconate + 5-Hydroxyferuloyl-CoA <=> Itaconyl-CoA + 5-Hydroxyferulic acid methyl ester

120173. R121928
   (9Z)-Octadecenoic acid + 5-Hydroxyferuloyl-CoA <=> Oleoyl-CoA + 5-Hydroxyferulic acid methyl ester

120174. R122038
   Pentanoate + 5-Hydroxyferuloyl-CoA <=> Pentanoyl-CoA + 5-Hydroxyferulic acid methyl ester

120175. R122125
   Citramalate + 5-Hydroxyferuloyl-CoA <=> Citramalyl-CoA + 5-Hydroxyferulic acid methyl ester

120176. R122214
   3-Oxoadipate + 5-Hydroxyferuloyl-CoA <=> 3-Oxoadipyl-CoA + 5-Hydroxyferulic acid methyl ester

120177. R122195
   3-Oxoadipate + (S)-3-Hydroxyoctanoyl-CoA <=> 3-Oxoadipyl-CoA + 3-Hydroxyoctanoate

120178. R122019
   Pentanoate + (S)-3-Hydroxyoctanoyl-CoA <=> Pentanoyl-CoA + 3-Hydroxyoctanoate

120179. R122106
   Citramalate + (S)-3-Hydroxyoctanoyl-CoA <=> Citramalyl-CoA + 3-Hydroxyoctanoate

120180. R122339
   Propenoyl-CoA + 3-Hydroxyoctanoate <=> Acrylic acid + (S)-3-Hydroxyoctanoyl-CoA

120181. R122574
   4-Hydroxybutanoic acid + (S)-3-Hydroxyoctanoyl-CoA <=> 4-Hydroxybutyryl-CoA + 3-Hydroxyoctanoate

120182. R122503
   L-2-Aminoadipate + (3R)-3-Hydroxyoctanoyl-[acyl-carrier protein] <=> alpha-Aminoadipoyl-S-acyl enzyme + 3-Hydroxyoctanoate

120183. R122656
   3-Hydroxypropionyl-CoA + 3-Hydroxyoctanoate <=> 3-Hydroxypropanoate + (S)-3-Hydroxyoctanoyl-CoA

120184. R122690
   (S)-3-Hydroxyoctanoyl-CoA + 2-Methylbutyrate <=> 2-Methylbutanoyl-CoA + 3-Hydroxyoctanoate

120185. R122761
   Pimelate + (S)-3-Hydroxyoctanoyl-CoA <=> 6-Carboxyhexanoyl-CoA + 3-Hydroxyoctanoate

120186. R122875
   (R)-2-Hydroxyglutarate + (S)-3-Hydroxyoctanoyl-CoA <=> 2-Hydroxyglutaryl-CoA + 3-Hydroxyoctanoate

120187. R122958
   (R)-3-Hydroxybutanoate + (3R)-3-Hydroxyoctanoyl-[acyl-carrier protein] <=> (3R)-3-Hydroxybutanoyl-[acyl-carrier protein] + 3-Hydroxyoctanoate

120188. R123051
   4-Trimethylammoniobutanoate + (S)-3-Hydroxyoctanoyl-CoA <=> 4-Trimethylammoniobutanoyl-CoA + 3-Hydroxyoctanoate

120189. R123020
   4-Trimethylammoniobutanoate + Sulfoacetyl-CoA <=> Sulfoacetate + 4-Trimethylammoniobutanoyl-CoA

120190. R122403
   Propenoyl-CoA + Sulfoacetate <=> Acrylic acid + Sulfoacetyl-CoA

120191. R122538
   4-Hydroxybutanoic acid + Sulfoacetyl-CoA <=> 4-Hydroxybutyryl-CoA + Sulfoacetate

120192. R122620
   3-Hydroxypropionyl-CoA + Sulfoacetate <=> 3-Hydroxypropanoate + Sulfoacetyl-CoA

120193. R122744
   2-Methylbutyrate + Sulfoacetyl-CoA <=> 2-Methylbutanoyl-CoA + Sulfoacetate

120194. R122814
   Pimelate + Sulfoacetyl-CoA <=> 6-Carboxyhexanoyl-CoA + Sulfoacetate

120195. R122842
   (R)-2-Hydroxyglutarate + Sulfoacetyl-CoA <=> 2-Hydroxyglutaryl-CoA + Sulfoacetate

120196. R123096
   3-Hydroxy-2-methylpropanoate + Sulfoacetyl-CoA <=> 3-Hydroxy-2-methylpropanoyl-CoA + Sulfoacetate

120197. R123232
   Decanoic acid + Sulfoacetyl-CoA <=> Decanoyl-CoA + Sulfoacetate

120198. R123323
   Hexanoic acid + Sulfoacetyl-CoA <=> Hexanoyl-CoA + Sulfoacetate

120199. R123411
   Linoleoyl-CoA + Sulfoacetate <=> Linoleate + Sulfoacetyl-CoA

120200. R123391
   Linoleoyl-CoA + Phenyllactate <=> Linoleate + (R)-Phenyllactyl-CoA

120201. R123303
   Hexanoic acid + (R)-Phenyllactyl-CoA <=> Hexanoyl-CoA + Phenyllactate

120202. R123268
   Decanoic acid + Hexanoyl-CoA <=> Hexanoic acid + Decanoyl-CoA

120203. R123190
   Octadecanoic acid + Hexanoyl-[acp] <=> Hexanoic acid + Octadecanoyl-[acyl-carrier protein]

120204. R123271
   Decanoic acid + Hexanoyl-[acp] <=> Hexanoic acid + Decanoyl-[acp]

120205. R123294
   Hexanoic acid + alpha-Linolenoyl-ACP <=> Hexanoyl-[acp] + (9Z,12Z,15Z)-Octadecatrienoic acid

120206. R123309
   Hexanoic acid + Hexadecenoyl-[acyl-carrier protein] <=> Hexanoyl-[acp] + (9Z)-Hexadecenoic acid

120207. R123325
   Hexanoic acid + Pimeloyl-[acyl-carrier protein] <=> Pimelate + Hexanoyl-[acp]

120208. R121795
   trans-2,3-Dehydroacyl-[acyl-carrier protein] + Pimelate <=> 2,3-Ene acid + Pimeloyl-[acyl-carrier protein]

120209. R122929
   (R)-3-Hydroxybutanoate + Pimeloyl-[acyl-carrier protein] <=> Pimelate + (3R)-3-Hydroxybutanoyl-[acyl-carrier protein]

120210. R121991
   Pentanoyl-CoA + Pimelate <=> Pentanoate + 6-Carboxyhexanoyl-CoA

120211. R121968
   Pentanoate + (+)-7-Isojasmonic acid CoA <=> Pentanoyl-CoA + (-)-Jasmonic acid

120212. R121405
   2,3-Dehydroacyl-CoA + (-)-Jasmonic acid <=> 2,3-Ene acid + (+)-7-Isojasmonic acid CoA

120213. R121488
   2-Methylpropanoate + (+)-7-Isojasmonic acid CoA <=> 2-Methylpropanoyl-CoA + (-)-Jasmonic acid

120214. R121480
   2-Methylpropanoate + Benzoyl acetyl-CoA <=> 2-Methylpropanoyl-CoA + 3-Oxo-3-phenylpropanoate

120215. R120949
   Glutarate + Benzoyl acetyl-CoA <=> Glutaryl-CoA + 3-Oxo-3-phenylpropanoate

120216. R120950
   Glutarate + [(1R)-2,2,3-Trimethyl-5-oxocyclopent-3-enyl]acetyl-CoA <=> Glutaryl-CoA + 2-Oxo-delta3-4,5,5-trimethylcyclopentenylacetate

120217. R120952
   Glutarate + Benzylsuccinyl-CoA <=> Glutaryl-CoA + Benzylsuccinate

120218. R120953
   Glutarate + Cyclohexane-1-carboxyl-CoA <=> Glutaryl-CoA + Cyclohexane-1-carboxylate

120219. R120954
   Glutarate + 4-Hydroxybutyryl-CoA <=> Glutaryl-CoA + 4-Hydroxybutanoic acid

120220. R120955
   Glutarate + (3R)-3-Isopropenyl-6-oxoheptanoyl-CoA <=> Glutaryl-CoA + (3R)-3-Isopropenyl-6-oxoheptanoate

120221. R120956
   Glutarate + trans-2-Methyl-5-isopropylhexa-2,5-dienoyl-CoA <=> Glutaryl-CoA + trans-2-Methyl-5-isopropylhexa-2,5-dienoic acid

120222. R120957
   Glutarate + 3-Isopropylbut-3-enoyl-CoA <=> Glutaryl-CoA + 3-Isopropyl-3-butenoic acid

120223. R127264
   CoA|CoenzymeA|CoA-SH| + Glutarate <=> H2O + Glutaryl-CoA

120224. R133684
   Glutaryl-CoA <=> (2S)-Methylsuccinyl-CoA

120225. R133799
   ATP + CoA|CoenzymeA|CoA-SH| + Glutarate <=> Diphosphate + AMP + Glutaryl-CoA

120226. R118283
   Malonate + 3-Isopropylbut-3-enoyl-CoA <=> Malonyl-CoA + 3-Isopropyl-3-butenoic acid

120227. R118281
   Malonate + Benzylsuccinyl-CoA <=> Malonyl-CoA + Benzylsuccinate

120228. R118402
   beta-Alanyl-CoA + Benzylsuccinate <=> beta-Alanine + Benzylsuccinyl-CoA

120229. R19979
   Oxygen + 2 H+ + Benzylsuccinyl-CoA <=> H2O + (Hydroxymethylphenyl)succinyl-CoA

120230. R119400
   (S)-Lactate + Benzylsuccinyl-CoA <=> Lactoyl-CoA + Benzylsuccinate

120231. R119398
   (S)-Lactate + [(1R)-2,2,3-Trimethyl-5-oxocyclopent-3-enyl]acetyl-CoA <=> Lactoyl-CoA + 2-Oxo-delta3-4,5,5-trimethylcyclopentenylacetate

120232. R119713
   p-Coumaroyl-CoA + 2-Oxo-delta3-4,5,5-trimethylcyclopentenylacetate <=> 4-Coumarate + [(1R)-2,2,3-Trimethyl-5-oxocyclopent-3-enyl]acetyl-CoA

120233. R121048
   Itaconate + [(1R)-2,2,3-Trimethyl-5-oxocyclopent-3-enyl]acetyl-CoA <=> Itaconyl-CoA + 2-Oxo-delta3-4,5,5-trimethylcyclopentenylacetate

120234. R121027
   Itaconate + 2-Methylbut-2-enoyl-CoA <=> Itaconyl-CoA + Tiglic acid

120235. R121042
   Itaconate + 3-Hydroxypropionyl-CoA <=> Itaconyl-CoA + 3-Hydroxypropanoate

120236. R121047
   Itaconate + Benzoyl acetyl-CoA <=> Itaconyl-CoA + 3-Oxo-3-phenylpropanoate

120237. R121050
   Itaconyl-CoA + Benzylsuccinate <=> Itaconate + Benzylsuccinyl-CoA

120238. R121051
   Itaconyl-CoA + Cyclohexane-1-carboxylate <=> Itaconate + Cyclohexane-1-carboxyl-CoA

120239. R121052
   Itaconyl-CoA + 4-Hydroxybutanoic acid <=> Itaconate + 4-Hydroxybutyryl-CoA

120240. R121053
   Itaconyl-CoA + (3R)-3-Isopropenyl-6-oxoheptanoate <=> Itaconate + (3R)-3-Isopropenyl-6-oxoheptanoyl-CoA

120241. R121054
   Itaconate + trans-2-Methyl-5-isopropylhexa-2,5-dienoyl-CoA <=> Itaconyl-CoA + trans-2-Methyl-5-isopropylhexa-2,5-dienoic acid

120242. R121055
   Itaconyl-CoA + 3-Isopropyl-3-butenoic acid <=> Itaconate + 3-Isopropylbut-3-enoyl-CoA

120243. R127265
   CoA|CoenzymeA|CoA-SH| + Itaconate <=> H2O + Itaconyl-CoA

120244. R131443
   Itaconyl-CoA <=> CO2 + Vinylacetyl-CoA

120245. R132386
   H2O + Vinylacetyl-CoA <=> (S)-3-Hydroxybutanoyl-CoA

120246. R122986
   (R)-3-Hydroxybutanoate + (3R)-3-Isopropenyl-6-oxoheptanoyl-CoA <=> (S)-3-Hydroxybutanoyl-CoA + (3R)-3-Isopropenyl-6-oxoheptanoate

120247. R122987
   (R)-3-Hydroxybutanoate + trans-2-Methyl-5-isopropylhexa-2,5-dienoyl-CoA <=> (S)-3-Hydroxybutanoyl-CoA + trans-2-Methyl-5-isopropylhexa-2,5-dienoic acid

120248. R122988
   (S)-3-Hydroxybutanoyl-CoA + 3-Isopropyl-3-butenoic acid <=> (R)-3-Hydroxybutanoate + 3-Isopropylbut-3-enoyl-CoA

120249. R19500
   2 NADPH + Oxygen + H+ + (R)-3-((R)-3-Hydroxybutanoyloxy)butanoate <=> H2O + 2 NADP+|NADP|Nicotinamideadenine dinucleotide phosphate|beta-Nicotinamideadenine dinucleotide phosphate|TPN|Triphosphopyridinenucleotide| + 2 (R)-3-Hydroxybutanoate

120250. R18932
   2 NADPH + Oxygen + H+ + (9Z)-Hexadec-9-enoyl-KDO2-lipid IV(A) <=> H2O + 2 NADP+|NADP|Nicotinamideadenine dinucleotide phosphate|beta-Nicotinamideadenine dinucleotide phosphate|TPN|Triphosphopyridinenucleotide| + Di[3-deoxy-D-manno-octulosonyl]-lipid IV(A) + (9Z)-Hexadecenoic acid

120251. R126725
   H2O + (9Z)-Hexadec-9-enoyl-KDO2-lipid IV(A) <=> Di[3-deoxy-D-manno-octulosonyl]-lipid IV(A) + (9Z)-Hexadecenoic acid

120252. R122913
   (R)-3-Hydroxybutanoate + Hexadecenoyl-[acyl-carrier protein] <=> (3R)-3-Hydroxybutanoyl-[acyl-carrier protein] + (9Z)-Hexadecenoic acid

120253. R121786
   trans-2,3-Dehydroacyl-[acyl-carrier protein] + (R)-3-Hydroxybutanoate <=> (3R)-3-Hydroxybutanoyl-[acyl-carrier protein] + 2,3-Ene acid

120254. R122502
   L-2-Aminoadipate + (3R)-3-Hydroxybutanoyl-[acyl-carrier protein] <=> (R)-3-Hydroxybutanoate + alpha-Aminoadipoyl-S-acyl enzyme

120255. R122499
   L-2-Aminoadipate + (3R)-3-Hydroxyacyl-[acyl-carrier protein] <=> 3-Hydroxymonocarboxylic acid + alpha-Aminoadipoyl-S-acyl enzyme

120256. R121572
   (3S)-3-Hydroxyacyl-CoA + Benzylsuccinate <=> 3-Hydroxymonocarboxylic acid + Benzylsuccinyl-CoA

120257. R121573
   (3S)-3-Hydroxyacyl-CoA + Cyclohexane-1-carboxylate <=> 3-Hydroxymonocarboxylic acid + Cyclohexane-1-carboxyl-CoA

120258. R121574
   (3S)-3-Hydroxyacyl-CoA + 3-Isopropyl-3-butenoic acid <=> 3-Hydroxymonocarboxylic acid + 3-Isopropylbut-3-enoyl-CoA

120259. R121577
   (3S)-3-Hydroxyacyl-CoA + (3R)-3-Isopropenyl-6-oxoheptanoate <=> 3-Hydroxymonocarboxylic acid + (3R)-3-Isopropenyl-6-oxoheptanoyl-CoA

120260. R121578
   (3S)-3-Hydroxyacyl-CoA <=> Lactoyl-CoA + 3-Hydroxymonocarboxylic acid

120261. R122370
   Propenoyl-CoA + 3-Hydroxymonocarboxylic acid <=> Acrylic acid + (3S)-3-Hydroxyacyl-CoA

120262. R121906
   (9Z)-Octadecenoic acid + Propenoyl-CoA <=> Oleoyl-CoA + Acrylic acid

120263. R121127
   Oleoyl-CoA + 3-Oxo-3-phenylpropanoate <=> (9Z)-Octadecenoic acid + Benzoyl acetyl-CoA

120264. R121397
   2,3-Dehydroacyl-CoA + 3-Oxo-3-phenylpropanoate <=> Benzoyl acetyl-CoA + 2,3-Ene acid

120265. R121734
   Methylmalonate + Benzoyl acetyl-CoA <=> (S)-Methylmalonyl-CoA + 3-Oxo-3-phenylpropanoate

120266. R122029
   Pentanoate + Benzoyl acetyl-CoA <=> Pentanoyl-CoA + 3-Oxo-3-phenylpropanoate

120267. R122116
   Citramalate + Benzoyl acetyl-CoA <=> Citramalyl-CoA + 3-Oxo-3-phenylpropanoate

120268. R122205
   3-Oxoadipate + Benzoyl acetyl-CoA <=> 3-Oxoadipyl-CoA + 3-Oxo-3-phenylpropanoate

120269. R122196
   3-Oxoadipate + 3-Oxohexanoyl-CoA <=> 3-Oxohexanoic acid + 3-Oxoadipyl-CoA

120270. R122020
   Pentanoate + 3-Oxohexanoyl-CoA <=> Pentanoyl-CoA + 3-Oxohexanoic acid

120271. R122107
   Citramalate + 3-Oxohexanoyl-CoA <=> Citramalyl-CoA + 3-Oxohexanoic acid

120272. R122356
   Propenoyl-CoA + 3-Oxohexanoic acid <=> Acrylic acid + 3-Oxohexanoyl-CoA

120273. R122575
   4-Hydroxybutanoic acid + 3-Oxohexanoyl-CoA <=> 3-Oxohexanoic acid + 4-Hydroxybutyryl-CoA

120274. R122505
   L-2-Aminoadipate + 3-Oxohexanoyl-[acp] <=> 3-Oxohexanoic acid + alpha-Aminoadipoyl-S-acyl enzyme

120275. R122657
   3-Oxohexanoic acid + 3-Hydroxypropionyl-CoA <=> 3-Hydroxypropanoate + 3-Oxohexanoyl-CoA

120276. R122702
   3-Oxohexanoyl-CoA + 2-Methylbutyrate <=> 2-Methylbutanoyl-CoA + 3-Oxohexanoic acid

120277. R122773
   Pimelate + 3-Oxohexanoyl-CoA <=> 6-Carboxyhexanoyl-CoA + 3-Oxohexanoic acid

120278. R122876
   (R)-2-Hydroxyglutarate + 3-Oxohexanoyl-CoA <=> 3-Oxohexanoic acid + 2-Hydroxyglutaryl-CoA

120279. R122970
   (R)-3-Hydroxybutanoate + 3-Oxohexanoyl-[acp] <=> 3-Oxohexanoic acid + (3R)-3-Hydroxybutanoyl-[acyl-carrier protein]

120280. R123052
   4-Trimethylammoniobutanoate + 3-Oxohexanoyl-CoA <=> 3-Oxohexanoic acid + 4-Trimethylammoniobutanoyl-CoA

120281. R123021
   4-Trimethylammoniobutanoate + Fluoroacetyl-CoA <=> Fluoroacetate + 4-Trimethylammoniobutanoyl-CoA

120282. R123022
   4-Trimethylammoniobutanoate + 2-Oxoglutaryl-CoA <=> 2-Oxoglutarate + 4-Trimethylammoniobutanoyl-CoA

120283. R123023
   4-Trimethylammoniobutanoate + (E)-4-(Trimethylammonio)but-2-enoyl-CoA <=> (E)-4-(Trimethylammonio)but-2-enoate + 4-Trimethylammoniobutanoyl-CoA

120284. R123024
   4-Trimethylammoniobutanoate + 3-[(3aS,4S,7aS)-7a-Methyl-1,5-dioxo-octahydro-1H-inden-4-yl]propanoyl-CoA <=> 3-[(3aS,4S,7aS)-7a-Methyl-1,5-dioxo-octahydro-1H-inden-4-yl]propanoate + 4-Trimethylammoniobutanoyl-CoA

120285. R123100
   3-Hydroxy-2-methylpropanoate + 3-[(3aS,4S,7aS)-7a-Methyl-1,5-dioxo-octahydro-1H-inden-4-yl]propanoyl-CoA <=> 3-Hydroxy-2-methylpropanoyl-CoA + 3-[(3aS,4S,7aS)-7a-Methyl-1,5-dioxo-octahydro-1H-inden-4-yl]propanoate

120286. R123237
   Decanoic acid + 3-[(3aS,4S,7aS)-7a-Methyl-1,5-dioxo-octahydro-1H-inden-4-yl]propanoyl-CoA <=> Decanoyl-CoA + 3-[(3aS,4S,7aS)-7a-Methyl-1,5-dioxo-octahydro-1H-inden-4-yl]propanoate

120287. R123328
   Hexanoic acid + 3-[(3aS,4S,7aS)-7a-Methyl-1,5-dioxo-octahydro-1H-inden-4-yl]propanoyl-CoA <=> Hexanoyl-CoA + 3-[(3aS,4S,7aS)-7a-Methyl-1,5-dioxo-octahydro-1H-inden-4-yl]propanoate

120288. R123416
   Linoleoyl-CoA + 3-[(3aS,4S,7aS)-7a-Methyl-1,5-dioxo-octahydro-1H-inden-4-yl]propanoate <=> Linoleate + 3-[(3aS,4S,7aS)-7a-Methyl-1,5-dioxo-octahydro-1H-inden-4-yl]propanoyl-CoA

120289. R123395
   Linoleoyl-CoA + (-)-Jasmonic acid <=> Linoleate + (+)-7-Isojasmonic acid CoA

120290. R121742
   Methylmalonate + (+)-7-Isojasmonic acid CoA <=> (S)-Methylmalonyl-CoA + (-)-Jasmonic acid

120291. R121722
   Methylmalonate + L-erythro-3-Methylmalyl-CoA <=> (S)-Methylmalonyl-CoA + L-threo-3-Methylmalate

120292. R122026
   Pentanoate + L-erythro-3-Methylmalyl-CoA <=> Pentanoyl-CoA + L-threo-3-Methylmalate

120293. R122113
   Citramalate + L-erythro-3-Methylmalyl-CoA <=> Citramalyl-CoA + L-threo-3-Methylmalate

120294. R122202
   3-Oxoadipate + L-erythro-3-Methylmalyl-CoA <=> 3-Oxoadipyl-CoA + L-threo-3-Methylmalate

120295. R122199
   3-Oxoadipate + Chenodeoxycholoyl-CoA <=> 3-Oxoadipyl-CoA + Chenodeoxycholate

120296. R122200
   3-Oxoadipate + 3-Hydroxypropionyl-CoA <=> 3-Hydroxypropanoate + 3-Oxoadipyl-CoA

120297. R122201
   3-Oxoadipate + 3-Hydroxyisovaleryl-CoA <=> 3-Oxoadipyl-CoA + 3-Hydroxyisovalerate

120298. R122025
   Pentanoate + 3-Hydroxyisovaleryl-CoA <=> Pentanoyl-CoA + 3-Hydroxyisovalerate

120299. R122112
   Citramalate + 3-Hydroxyisovaleryl-CoA <=> Citramalyl-CoA + 3-Hydroxyisovalerate

120300. R122340
   Propenoyl-CoA + 3-Hydroxyisovalerate <=> Acrylic acid + 3-Hydroxyisovaleryl-CoA

120301. R122580
   4-Hydroxybutanoic acid + 3-Hydroxyisovaleryl-CoA <=> 4-Hydroxybutyryl-CoA + 3-Hydroxyisovalerate

120302. R122661
   3-Hydroxypropionyl-CoA + 3-Hydroxyisovalerate <=> 3-Hydroxypropanoate + 3-Hydroxyisovaleryl-CoA

120303. R122691
   3-Hydroxyisovaleryl-CoA + 2-Methylbutyrate <=> 2-Methylbutanoyl-CoA + 3-Hydroxyisovalerate

120304. R122762
   Pimelate + 3-Hydroxyisovaleryl-CoA <=> 6-Carboxyhexanoyl-CoA + 3-Hydroxyisovalerate

120305. R122880
   (R)-2-Hydroxyglutarate + 3-Hydroxyisovaleryl-CoA <=> 2-Hydroxyglutaryl-CoA + 3-Hydroxyisovalerate

120306. R123056
   4-Trimethylammoniobutanoate + 3-Hydroxyisovaleryl-CoA <=> 4-Trimethylammoniobutanoyl-CoA + 3-Hydroxyisovalerate

120307. R123025
   4-Trimethylammoniobutanoate + (25S)-3-Oxocholest-4-en-26-oyl-CoA <=> 4-Trimethylammoniobutanoyl-CoA + (25S)-3-Oxocholest-4-en-26-oate

120308. R123026
   4-Trimethylammoniobutanoate + 3-(Methylthio)propanoyl-CoA <=> 3-(Methylthio)propanoate + 4-Trimethylammoniobutanoyl-CoA

120309. R123030
   4-Trimethylammoniobutanoate + Octanoyl-CoA <=> Octanoic acid + 4-Trimethylammoniobutanoyl-CoA

120310. R123032
   4-Trimethylammoniobutanoate + Eicosanoyl-CoA <=> Icosanoic acid + 4-Trimethylammoniobutanoyl-CoA

120311. R123035
   4-Trimethylammoniobutanoate + Glutaconyl-1-CoA <=> (E)-Glutaconate + 4-Trimethylammoniobutanoyl-CoA

120312. R123037
   4-Trimethylammoniobutanoate + Tetradecanoyl-CoA <=> Tetradecanoic acid + 4-Trimethylammoniobutanoyl-CoA

120313. R123038
   4-Trimethylammoniobutanoate + 3-Methylbutanoyl-CoA <=> 3-Methylbutanoic acid + 4-Trimethylammoniobutanoyl-CoA

120314. R123039
   4-Trimethylammoniobutanoate + gamma-Linolenoyl-CoA <=> (6Z,9Z,12Z)-Octadecatrienoic acid + 4-Trimethylammoniobutanoyl-CoA

120315. R123040
   4-Trimethylammoniobutanoate + 2-Succinylbenzoyl-CoA <=> 2-Succinylbenzoate + 4-Trimethylammoniobutanoyl-CoA

120316. R123042
   4-Trimethylammoniobutanoate + 2-Methylbut-2-enoyl-CoA <=> Tiglic acid + 4-Trimethylammoniobutanoyl-CoA

120317. R123043
   4-Trimethylammoniobutanoate + 4-Acetamidobutanoyl-CoA <=> 4-Acetamidobutanoate + 4-Trimethylammoniobutanoyl-CoA

120318. R123044
   4-Trimethylammoniobutanoate + 8,11,14-Eicosatrienoyl-CoA <=> (8Z,11Z,14Z)-Icosatrienoic acid + 4-Trimethylammoniobutanoyl-CoA

120319. R123046
   4-Trimethylammoniobutanoate + 3alpha,7alpha-Dihydroxy-5beta-cholestanoyl-CoA <=> 3alpha,7alpha-Dihydroxy-5beta-cholestanate + 4-Trimethylammoniobutanoyl-CoA

120320. R123047
   4-Trimethylammoniobutanoate + 3alpha,7alpha,12alpha-Trihydroxy-5beta-cholestanoyl-CoA <=> 3alpha,7alpha,12alpha-Trihydroxy-5beta-cholestanoate + 4-Trimethylammoniobutanoyl-CoA

120321. R123048
   4-Trimethylammoniobutanoate + (2S)-2-Methylacyl-CoA <=> 2-Arylpropionate + 4-Trimethylammoniobutanoyl-CoA

120322. R123049
   4-Trimethylammoniobutanoate + 3-Oxododecanoyl-CoA <=> 3-Oxododecanoic acid + 4-Trimethylammoniobutanoyl-CoA

120323. R123050
   4-Trimethylammoniobutanoate + 3-Oxodecanoyl-CoA <=> 3-Oxodecanoate + 4-Trimethylammoniobutanoyl-CoA

120324. R122018
   Pentanoate + 3-Oxodecanoyl-CoA <=> Pentanoyl-CoA + 3-Oxodecanoate

120325. R122105
   Citramalate + 3-Oxodecanoyl-CoA <=> Citramalyl-CoA + 3-Oxodecanoate

120326. R122338
   Propenoyl-CoA + 3-Oxodecanoate <=> Acrylic acid + 3-Oxodecanoyl-CoA

120327. R122573
   4-Hydroxybutanoic acid + 3-Oxodecanoyl-CoA <=> 4-Hydroxybutyryl-CoA + 3-Oxodecanoate

120328. R122508
   L-2-Aminoadipate + 3-Oxodecanoyl-[acp] <=> alpha-Aminoadipoyl-S-acyl enzyme + 3-Oxodecanoate

120329. R122655
   3-Hydroxypropionyl-CoA + 3-Oxodecanoate <=> 3-Hydroxypropanoate + 3-Oxodecanoyl-CoA

120330. R122689
   3-Oxodecanoyl-CoA + 2-Methylbutyrate <=> 2-Methylbutanoyl-CoA + 3-Oxodecanoate

120331. R122760
   Pimelate + 3-Oxodecanoyl-CoA <=> 6-Carboxyhexanoyl-CoA + 3-Oxodecanoate

120332. R122874
   (R)-2-Hydroxyglutarate + 3-Oxodecanoyl-CoA <=> 2-Hydroxyglutaryl-CoA + 3-Oxodecanoate

120333. R122973
   (R)-3-Hydroxybutanoate + 3-Oxodecanoyl-[acp] <=> (3R)-3-Hydroxybutanoyl-[acyl-carrier protein] + 3-Oxodecanoate

120334. R123125
   3-Hydroxy-2-methylpropanoate + 3-Oxodecanoyl-CoA <=> 3-Hydroxy-2-methylpropanoyl-CoA + 3-Oxodecanoate

120335. R123154
   (3R)-3-Hydroxyacyl-[acyl-carrier protein] + 3-Oxodecanoate <=> 3-Hydroxymonocarboxylic acid + 3-Oxodecanoyl-[acp]

120336. R122936
   (R)-3-Hydroxybutanoate + (3R)-3-Hydroxyacyl-[acyl-carrier protein] <=> 3-Hydroxymonocarboxylic acid + (3R)-3-Hydroxybutanoyl-[acyl-carrier protein]

120337. R123155
   (3R)-3-Hydroxyacyl-[acyl-carrier protein] + 3-Hydroxyoctanoate <=> 3-Hydroxymonocarboxylic acid + (3R)-3-Hydroxyoctanoyl-[acyl-carrier protein]

120338. R123160
   (3R)-3-Hydroxyacyl-[acyl-carrier protein] + 3-Oxohexanoic acid <=> 3-Hydroxymonocarboxylic acid + 3-Oxohexanoyl-[acp]

120339. R123162
   (3R)-3-Hydroxyacyl-[acyl-carrier protein] + 3-Oxododecanoic acid <=> 3-Hydroxymonocarboxylic acid + 3-Oxododecanoyl-[acp]

120340. R123163
   (3R)-3-Hydroxyacyl-[acyl-carrier protein] + Pimelate <=> 3-Hydroxymonocarboxylic acid + Pimeloyl-[acyl-carrier protein]

120341. R123178
   Octadecanoic acid + Pimeloyl-[acyl-carrier protein] <=> Pimelate + Octadecanoyl-[acyl-carrier protein]

120342. R122078
   Citramalyl-CoA + Pimelate <=> Citramalate + 6-Carboxyhexanoyl-CoA

120343. R121347
   2,3-Dehydroacyl-CoA + Citramalate <=> Citramalyl-CoA + 2,3-Ene acid

120344. R121989
   Pentanoate + Citramalyl-CoA <=> Citramalate + Pentanoyl-CoA

120345. R122056
   Citramalate + (+)-7-Isojasmonic acid CoA <=> Citramalyl-CoA + (-)-Jasmonic acid

120346. R122313
   Crotonoyl-CoA + (-)-Jasmonic acid <=> 2-Butenoate + (+)-7-Isojasmonic acid CoA

120347. R122398
   Propenoyl-CoA + (-)-Jasmonic acid <=> Acrylic acid + (+)-7-Isojasmonic acid CoA

120348. R122527
   4-Hydroxybutanoic acid + (+)-7-Isojasmonic acid CoA <=> (-)-Jasmonic acid + 4-Hydroxybutyryl-CoA

120349. R122609
   3-Hydroxypropionyl-CoA + (-)-Jasmonic acid <=> 3-Hydroxypropanoate + (+)-7-Isojasmonic acid CoA

120350. R122739
   (+)-7-Isojasmonic acid CoA + 2-Methylbutyrate <=> 2-Methylbutanoyl-CoA + (-)-Jasmonic acid

120351. R122809
   Pimelate + (+)-7-Isojasmonic acid CoA <=> 6-Carboxyhexanoyl-CoA + (-)-Jasmonic acid

120352. R122831
   (R)-2-Hydroxyglutarate + (+)-7-Isojasmonic acid CoA <=> 2-Hydroxyglutaryl-CoA + (-)-Jasmonic acid

120353. R122644
   (R)-2-Hydroxyglutarate + 3-Hydroxypropionyl-CoA <=> 3-Hydroxypropanoate + 2-Hydroxyglutaryl-CoA

120354. R122693
   2-Hydroxyglutaryl-CoA + 2-Methylbutyrate <=> 2-Methylbutanoyl-CoA + (R)-2-Hydroxyglutarate

120355. R122077
   Citramalyl-CoA + 2-Methylbutyrate <=> Citramalate + 2-Methylbutanoyl-CoA

120356. R122058
   Citramalate + Docosanoyl-CoA <=> Citramalyl-CoA + Docosanoic acid

120357. R121738
   Methylmalonate + Docosanoyl-CoA <=> (S)-Methylmalonyl-CoA + Docosanoic acid

120358. R121970
   Pentanoate + Docosanoyl-CoA <=> Pentanoyl-CoA + Docosanoic acid

120359. R122394
   Propenoyl-CoA + Docosanoic acid <=> Acrylic acid + Docosanoyl-CoA

120360. R122529
   4-Hydroxybutanoic acid + Docosanoyl-CoA <=> Docosanoic acid + 4-Hydroxybutyryl-CoA

120361. R122611
   3-Hydroxypropionyl-CoA + Docosanoic acid <=> 3-Hydroxypropanoate + Docosanoyl-CoA

120362. R122735
   Docosanoyl-CoA + 2-Methylbutyrate <=> 2-Methylbutanoyl-CoA + Docosanoic acid

120363. R122805
   Pimelate + Docosanoyl-CoA <=> 6-Carboxyhexanoyl-CoA + Docosanoic acid

120364. R122833
   (R)-2-Hydroxyglutarate + Docosanoyl-CoA <=> 2-Hydroxyglutaryl-CoA + Docosanoic acid

120365. R122764
   6-Carboxyhexanoyl-CoA + (R)-2-Hydroxyglutarate <=> Pimelate + 2-Hydroxyglutaryl-CoA

120366. R122362
   Propenoyl-CoA + Pimelate <=> Acrylic acid + 6-Carboxyhexanoyl-CoA

120367. R121988
   Pentanoate + Propenoyl-CoA <=> Acrylic acid + Pentanoyl-CoA

120368. R122076
   Citramalate + Propenoyl-CoA <=> Acrylic acid + Citramalyl-CoA

120369. R122335
   Propenoyl-CoA + 2-Methylbutyrate <=> Acrylic acid + 2-Methylbutanoyl-CoA

120370. R122343
   Propenoyl-CoA + 4-Hydroxybutanoic acid <=> Acrylic acid + 4-Hydroxybutyryl-CoA

120371. R122344
   Propenoyl-CoA + 3-Hydroxypropanoate <=> Acrylic acid + 3-Hydroxypropionyl-CoA

120372. R121351
   2,3-Dehydroacyl-CoA + 3-Hydroxypropanoate <=> 3-Hydroxypropionyl-CoA + 2,3-Ene acid

120373. R122024
   Pentanoate + 3-Hydroxypropionyl-CoA <=> Pentanoyl-CoA + 3-Hydroxypropanoate

120374. R121980
   Pentanoate + Fluoroacetyl-CoA <=> Pentanoyl-CoA + Fluoroacetate

120375. R121724
   (S)-Methylmalonyl-CoA + Fluoroacetate <=> Methylmalonate + Fluoroacetyl-CoA

120376. R122068
   Citramalate + Fluoroacetyl-CoA <=> Citramalyl-CoA + Fluoroacetate

120377. R122379
   Propenoyl-CoA + Fluoroacetate <=> Acrylic acid + Fluoroacetyl-CoA

120378. R122539
   4-Hydroxybutanoic acid + Fluoroacetyl-CoA <=> Fluoroacetate + 4-Hydroxybutyryl-CoA

120379. R122621
   3-Hydroxypropanoate + Fluoroacetyl-CoA <=> 3-Hydroxypropionyl-CoA + Fluoroacetate

120380. R122111
   Citramalate + 3-Hydroxypropionyl-CoA <=> Citramalyl-CoA + 3-Hydroxypropanoate

120381. R122069
   Citramalate + 2-Oxoglutaryl-CoA <=> 2-Oxoglutarate + Citramalyl-CoA

120382. R121903
   (9Z)-Octadecenoic acid + 2-Oxoglutaryl-CoA <=> 2-Oxoglutarate + Oleoyl-CoA

120383. R121981
   Pentanoate + 2-Oxoglutaryl-CoA <=> 2-Oxoglutarate + Pentanoyl-CoA

120384. R122540
   4-Hydroxybutanoic acid + 2-Oxoglutaryl-CoA <=> 2-Oxoglutarate + 4-Hydroxybutyryl-CoA

120385. R122622
   3-Hydroxypropanoate + 2-Oxoglutaryl-CoA <=> 2-Oxoglutarate + 3-Hydroxypropionyl-CoA

120386. R122844
   (R)-2-Hydroxyglutarate + 2-Oxoglutaryl-CoA <=> 2-Oxoglutarate + 2-Hydroxyglutaryl-CoA

120387. R122819
   (R)-2-Hydroxyglutarate + (9Z,12Z,15Z)-Octadecatrienoyl-CoA <=> 2-Hydroxyglutaryl-CoA + (9Z,12Z,15Z)-Octadecatrienoic acid

120388. R122840
   2-Hydroxyglutaryl-CoA + 3alpha,7alpha-Dihydroxy-5beta-cholestanate <=> (R)-2-Hydroxyglutarate + (25R)-3alpha,7alpha-Dihydroxy-5beta-cholestanoyl-CoA

120389. R122785
   6-Carboxyhexanoyl-CoA + 3alpha,7alpha-Dihydroxy-5beta-cholestanate <=> Pimelate + (25R)-3alpha,7alpha-Dihydroxy-5beta-cholestanoyl-CoA

120390. R123094
   3-Hydroxy-2-methylpropanoyl-CoA + 3alpha,7alpha-Dihydroxy-5beta-cholestanate <=> 3-Hydroxy-2-methylpropanoate + (25R)-3alpha,7alpha-Dihydroxy-5beta-cholestanoyl-CoA

120391. R123097
   3-Hydroxy-2-methylpropanoate + Fluoroacetyl-CoA <=> 3-Hydroxy-2-methylpropanoyl-CoA + Fluoroacetate

120392. R123098
   3-Hydroxy-2-methylpropanoate + 2-Oxoglutaryl-CoA <=> 2-Oxoglutarate + 3-Hydroxy-2-methylpropanoyl-CoA

120393. R123179
   Octadecanoic acid + 2-Oxoglutaryl-CoA <=> 2-Oxoglutarate + Stearoyl-CoA

120394. R123235
   Decanoic acid + 2-Oxoglutaryl-CoA <=> 2-Oxoglutarate + Decanoyl-CoA

120395. R123326
   Hexanoic acid + 2-Oxoglutaryl-CoA <=> 2-Oxoglutarate + Hexanoyl-CoA

120396. R123414
   Linoleate + 2-Oxoglutaryl-CoA <=> 2-Oxoglutarate + Linoleoyl-CoA

120397. R123398
   Linoleoyl-CoA + Docosanoic acid <=> Linoleate + Docosanoyl-CoA

120398. R123219
   Decanoic acid + Docosanoyl-CoA <=> Decanoyl-CoA + Docosanoic acid

120399. R123216
   Decanoic acid + (+)-7-Isojasmonic acid CoA <=> Decanoyl-CoA + (-)-Jasmonic acid